Protein processing in endoplasmic reticulum - Bacillus velezensis UCMB5033
KEGG pathway bama04141
Organism: Bacillus velezensis UCMB5033 (Prokaryotes > Bacteria > Bacilli > Bacillus)
Genes are placed on KEGG's reference pathway by orthology. The organism may not use every step.
Class: Genetic Information Processing > Folding, sorting and degradation

[Genes]
htpG (RBAU_3809): class III heat-shock protein (molecular chaperone) [K04079]
cotP (RBAU_0770): spore coat protein [K13993]
yocM (RBAU_1869): putative spore coat protein [K13993]
gerT (RBAU_1896): component of the spore coat [K13993]
